One subsystem of blankName (saracardoso/Metabolic_Models), a genome-scale metabolic model of Homo sapiens: 4034 reactions and 586 genes (part 14 of 20).

2767. Transport of XMP
   xanthosine-5-phosphate [extracellular] → xanthosine-5-phosphate [cytosol] Closed in the default model.

2768. Transport of Xanthosine
   xanthosine [extracellular] ⇌ xanthosine [cytosol]

2769. Transport of 3-Phospho-D-Glycerate
   3-phospho-D-glycerate [extracellular] ⇌ 3-phospho-D-glycerate [cytosol]

2770. MAR04367
   3-phospho-D-glycerate [cytosol] → 3-phospho-D-glycerate [mitochondria]
   Evidence: PMID 4358819 Closed in the default model.

2771. Transport of UDP-Glucuronate
   UDP-glucuronate [extracellular] ⇌ UDP-glucuronate [cytosol]

2772. MAR07568, EC 2.4.1.212
   UDP-glucuronate [cytosol] + UDP-N-acetylglucosamine [cytosol] → 2 H+ [cytosol] + hyaluronan biosynthesis, precursor 1 [extracellular] + 2 UDP [cytosol]
   Genes: HAS3 or HAS1 or HAS2

2773. MAR07569, EC 2.4.1.212
   hyaluronan biosynthesis, precursor 1 [extracellular] + UDP-glucuronate [cytosol] + UDP-N-acetylglucosamine [cytosol] → 2 H+ [cytosol] + hyaluronate [extracellular] + 2 UDP [cytosol]
   Genes: HAS3 or HAS1 or HAS2

2774. MAR07570
   hyaluronate [extracellular] → hyaluronate [lysosome]

2775. MAR04123
   UDP-glucuronate [cytosol] → UDP-glucuronate [endoplasmic reticulum]
   Evidence: PMID 16611737, 18307097 Closed in the default model.

2776. Transport of IMP
   IMP [extracellular] ⇌ IMP [cytosol]

2777. Transport of Glycerophosphoric Acid
   sn-glycerol-3-phosphate [extracellular] ⇌ sn-glycerol-3-phosphate [cytosol]

2778. MAR06389
   Pi [mitochondria] + sn-glycerol-3-phosphate [cytosol] → Pi [cytosol] + sn-glycerol-3-phosphate [mitochondria]
   Genes: SLC37A1
   Evidence: PMID 12811562

2779. MAR08891
   sn-glycerol-3-phosphate [cytosol] → sn-glycerol-3-phosphate [mitochondria] Closed in the default model.

2780. MAR05414
   sn-glycerol-3-phosphate [cytosol] → sn-glycerol-3-phosphate [peroxisome]
   Evidence: PMID 17045662 Closed in the default model.

2781. Formation of Glycerol-3-Phosphate, EC 3.1.1.4
   Glycerol 2-Phosphate ⇌ sn-glycerol-3-phosphate  (cytosol)
   Evidence: PMID 182119, 3829393

2782. Transport of Nicotinate D-Ribonucleotide
   nicotinate ribonucleotide [extracellular] → nicotinate ribonucleotide [cytosol] Closed in the default model.

2783. MAR04275
   nicotinate ribonucleotide [cytosol] ⇌ nicotinate ribonucleotide [nucleus]

2784. Transport of Orotidylic Acid
   orotidine-5-phosphate [extracellular] → orotidine-5-phosphate [cytosol] Closed in the default model.

2785. Heme Transport by ABCg2
   ATP [cytosol] + H2O [cytosol] + heme [cytosol] → ADP [cytosol] + H+ [cytosol] + heme [extracellular] + Pi [cytosol]
   Genes: ABCG2 Closed in the default model.

2786. Transport of L-Arginosuccinic Acid
   argininosuccinate [cytosol] → argininosuccinate [extracellular]

2787. Transport of Azelaic Acid (C08261, Azelate), Extracellular
   azelaic acid [cytosol] ⇌ azelaic acid [extracellular]

2788. Secretion of 3-Methyl-Thio-Propionate, EC 3.1.1.3
   3-Methyl-Thio-Propionate [cytosol] → 3-Methyl-Thio-Propionate [extracellular]
   Evidence: PMID 3899101, 3085650, 1770796, 3689352 Closed in the default model.

2789. Transport of Phenyl Lactate, EC 3.1.1.4
   H+ [cytosol] + Phenyllactate [cytosol] → H+ [extracellular] + Phenyllactate [extracellular] Closed in the default model.

2790. Transport of 21-Hydroxypregnenolone, Active Transport, EC 3.1.1.4
   21-hydroxypregnenolone [cytosol] + ATP [cytosol] + H2O [cytosol] → ADP [cytosol] + H+ [cytosol] + Pi [cytosol] + 21-hydroxypregnenolone [extracellular] Closed in the default model.

2791. Transport of 21-Hydroxypregnenolone, Diffusion, EC 3.1.1.4
   21-hydroxypregnenolone [cytosol] → 21-hydroxypregnenolone [extracellular] Closed in the default model.

2792. Transport of 3- (4-Hydroxyphenyl)Lactate, EC 3.1.1.4
   4-hydroxyphenyllactate [cytosol] + H+ [cytosol] ⇌ H+ [extracellular] + 4-hydroxyphenyllactate [extracellular]

2793. Transport of 3- (3-Hydroxy-Phenyl)Propionate Hydroxy Derivative Glucuronide into Urine, EC 3.1.1.4
   3-(3-Hydroxy-Phenyl)Propionate Hydroxy Derivative Glucuronide [cytosol] ⇌ 3-(3-Hydroxy-Phenyl)Propionate Hydroxy Derivative Glucuronide [extracellular]
   Evidence: PMID 11375750

2794. Transpot of 3-Hydroxypropionate, EC 3.1.1.4
   hydracrylate [cytosol] ⇌ hydracrylate [extracellular]

2795. Transport of 3-Methoxytyramine, Diffusion, EC 3.1.1.4
   3-methoxytyramine [cytosol] → 3-methoxytyramine [extracellular] Closed in the default model.

2796. Transport of 3-Ureidoisobutyrate, Diffusion, EC 3.1.1.4
   3-ureidoisobutyrate [cytosol] → 3-ureidoisobutyrate [extracellular] Closed in the default model.

2797. Diffusion of 4-Acetamidobutanoate, EC 3.1.1.4
   4-acetamidobutanoate [extracellular] ⇌ 4-acetamidobutanoate [cytosol]

2798. Transport of 4- (Trimethylammonio)Butanoate, Sodium Symport, EC 3.1.1.4
   gamma-butyrobetaine [cytosol] + Na+ [cytosol] → Na+ [extracellular] + gamma-butyrobetaine [extracellular] Closed in the default model.

2799. Transport of 4- (Trimethylammonio)Butanoate, Proton Symport, EC 3.1.1.4
   gamma-butyrobetaine [cytosol] + H+ [cytosol] ⇌ H+ [extracellular] + gamma-butyrobetaine [extracellular]

2800. Transport of 5, 6-Dihydrouracil, Sodium Symport, EC 3.1.1.4
   5,6-Dihydrouracil [cytosol] + Na+ [cytosol] ⇌ Na+ [extracellular] + 5,6-Dihydrouracil [extracellular]

2801. Transport of 5, 6-Dihydrouracil, Diffusion, EC 3.1.1.4
   5,6-Dihydrouracil [cytosol] → 5,6-Dihydrouracil [extracellular] Closed in the default model.

2802. Transport of 5(S)-HPETE, Active Transport, EC 3.1.1.4
   5(S)-HPETE [cytosol] + ATP [cytosol] + H2O [cytosol] → ADP [cytosol] + H+ [cytosol] + Pi [cytosol] + 5(S)-HPETE [extracellular]
   Evidence: PMID 9831619, 5555776, 23104810 Closed in the default model.

2803. Transport of 5(S)-HPETE, Diffusion, EC 3.1.1.4
   5(S)-HPETE [cytosol] ⇌ 5(S)-HPETE [extracellular]

2804. D-Arabitol Transport via Diffusion, EC 3.1.1.4
   D-Arabitol [extracellular] ⇌ D-Arabitol [cytosol]

2805. D-Arabitol Transport in via Proton Symporter, EC 3.1.1.4
   H+ [extracellular] + D-Arabitol [extracellular] → H+ [cytosol] + D-Arabitol [cytosol] Closed in the default model.

2806. Transport of N-Acetyl-L-Glutamate, Diffusion, EC 3.1.1.4
   N-acetyl-L-glutamate [cytosol] → N-acetyl-L-glutamate [extracellular] Closed in the default model.

2807. Intra-Cellular Transport of Acetyl-Glycine, EC 3.1.1.4
   Acetyl-Glycine [mitochondria] ⇌ Acetyl-Glycine [cytosol]
   Evidence: PMID 24816252

2808. Extracellular Transport of Acetyl-Glycine, EC 3.1.1.4
   Acetyl-Glycine [cytosol] ⇌ Acetyl-Glycine [extracellular]
   Evidence: PMID 24816252

2809. Intracellular Transport of Acetyl-Lysine, EC 3.1.1.4
   Acetyl-L-Lysine [mitochondria] → Acetyl-L-Lysine [cytosol] Closed in the default model.

2810. Transport of Acetyl-Lysine, Extracellular, EC 3.1.1.4
   Acetyl-L-Lysine [cytosol] → Acetyl-L-Lysine [extracellular] Closed in the default model.

2811. Diffusion of N(2)-Acetyl-L-Ornithine, EC 3.1.1.4
   N-acetylornithine [cytosol] ⇌ N-acetylornithine [extracellular]

2812. Intra-Cellular Transport of Acetyl-Threonine, EC 3.1.1.4
   Acetyl-Threonine [mitochondria] → Acetyl-Threonine [cytosol]
   Evidence: PMID 24816252 Closed in the default model.

2813. Extracellular Transport of Acetyl-Threonine, EC 3.1.1.4
   Acetyl-Threonine [cytosol] → Acetyl-Threonine [extracellular]
   Evidence: PMID 24816252 Closed in the default model.

2814. Transport of Adipic Acid, Diffusion, EC 3.1.1.4
   Adipic Acid [cytosol] ⇌ Adipic Acid [extracellular]
   Evidence: PMID 20086080, 16829065, 19801636, 10446294

2815. Secretion of 2-Hydroxyadipic Acid, EC 3.1.1.4
   2-Hydroxyadipic Acid [cytosol] → 2-Hydroxyadipic Acid [extracellular] Closed in the default model.

2816. Transport of Allantoin, EC 3.1.1.4
   allantoin [cytosol] ⇌ allantoin [extracellular]

2817. Transport of S-Adenosyl-L-Methionine, Paracellular Transport, EC 3.1.1.4
   SAM [cytosol] ⇌ SAM [extracellular]
   Evidence: PMID 15901349

2818. Secretion of 19-Hydroxyandrost-4-Ene-3, 17-Dione, EC 3.1.2.2
   19-Hydroxyandrost-4-Ene-3,17-Dione [cytosol] ⇌ 19-Hydroxyandrost-4-Ene-3,17-Dione [extracellular]

2819. Transport of Biliverdin, EC 3.1.2.2
   biliverdin [cytosol] + Na+ [cytosol] → Na+ [extracellular] + biliverdin [extracellular] Closed in the default model.

2820. (S)-2-Aminobutanoate, EC 3.1.2.2
   (S)-2-aminobutanoate [cytosol] ⇌ (S)-2-aminobutanoate [extracellular]

2821. Transport of N-Acetylmethionine, Extracellular, EC 3.1.4.2
   Na+ [cytosol] + N-acetylmethionine [cytosol] → Na+ [extracellular] + N-acetylmethionine [extracellular]
   Genes: SLC13A3
   Evidence: PMID 15337171, 21554324 Closed in the default model.

2822. Transport of N-Acetylmethionine, Intracellular, EC 3.5.1.17
   N-acetylmethionine [cytosol] → N-acetylmethionine [mitochondria]
   Evidence: PMID 15337171, 21554324 Closed in the default model.

2823. Transport of Lithocholate, Intracellular
   lithocholate [endoplasmic reticulum] → lithocholate [cytosol] Closed in the default model.

2824. Transport of Lithocholate, Intracellular
   lithocholate [peroxisome] → lithocholate [cytosol] Closed in the default model.

2825. Transport of Deoxycholate
   3alpha,12alpha-dihydroxy-5beta-cholanate [cytosol] + ATP [cytosol] + H2O [cytosol] → ADP [cytosol] + H+ [cytosol] + Pi [cytosol] + 3alpha,12alpha-dihydroxy-5beta-cholanate [extracellular]
   Genes: ABCB11 or ABCC3 or ABCC11

2826. Transport of 13(S)-HPODE, Active
   13(S)-HPODE [cytosol] + ATP [cytosol] + H2O [cytosol] → ADP [cytosol] + H+ [cytosol] + Pi [cytosol] + 13(S)-HPODE [extracellular]
   Evidence: PMID 9831619, 5555776, 23104810 Closed in the default model.

2827. Transport of 13(S)-HPODE, Diffusion
   13(S)-HPODE [cytosol] ⇌ 13(S)-HPODE [extracellular]

2828. Transport of 5(S)-HETE, Active Transport
   5(S)-HETE [cytosol] + ATP [cytosol] + H2O [cytosol] → ADP [cytosol] + H+ [cytosol] + Pi [cytosol] + 5(S)-HETE [extracellular]
   Evidence: PMID 9831619, 5555776, 23104810 Closed in the default model.

2829. Transport of 5(S)-HETE, Diffusion
   5(S)-HETE [cytosol] ⇌ 5(S)-HETE [extracellular]

2830. Transport of Taurodeoxycholate
   ATP [cytosol] + H2O [cytosol] + taurodeoxycholate [cytosol] → ADP [cytosol] + H+ [cytosol] + Pi [cytosol] + taurodeoxycholate [extracellular]
   Genes: ABCB11 or ABCC3 or ABCC11 Closed in the default model.

2831. Transport of Prostaglandin A2, Intracellular
   prostaglandin A2 [mitochondria] → prostaglandin A2 [cytosol] Closed in the default model.

2832. Transport of Lipoxin A4, Proton Symport
   H+ [cytosol] + lipoxin A4 [cytosol] ⇌ H+ [extracellular] + lipoxin A4 [extracellular]
   Evidence: PMID 7810593

2833. Transport of Lipoxin B4, Proton Symport
   H+ [cytosol] + lipoxin B4 [cytosol] → H+ [extracellular] + lipoxin B4 [extracellular]
   Evidence: PMID 7810593 Closed in the default model.

2834. Transport of Anandamide, Diffusion
   anandamide [cytosol] ⇌ anandamide [extracellular]
   Evidence: PMID 15979096, 15930521

2835. Transport of 5, 6-EET, Active Transport
   5,6-EET [cytosol] + ATP [cytosol] + H2O [cytosol] → ADP [cytosol] + H+ [cytosol] + Pi [cytosol] + 5,6-EET [extracellular]
   Evidence: PMID 9831619, 5555776, 23104810 Closed in the default model.

2836. Transport of 5, 6-EET, Diffusion
   5,6-EET [cytosol] ⇌ 5,6-EET [extracellular]

2837. Transport of 8, 9-EET, Diffusion
   8,9-EET [cytosol] ⇌ 8,9-EET [extracellular]

2838. Transport of 8, 9-EET, Active Transport
   8,9-EET [cytosol] + ATP [cytosol] + H2O [cytosol] → ADP [cytosol] + H+ [cytosol] + Pi [cytosol] + 8,9-EET [extracellular]
   Evidence: PMID 9831619, 5555776, 23104810 Closed in the default model.

2839. Transport of 9 (10)-Epome, Active Transport
   9(10)-EpOME [cytosol] + ATP [cytosol] + H2O [cytosol] → ADP [cytosol] + H+ [cytosol] + Pi [cytosol] + 9(10)-EpOME [extracellular]
   Evidence: PMID 9831619, 5555776, 23104810 Closed in the default model.

2840. Transport of 9 (10)-Epome, Diffusion
   9(10)-EpOME [cytosol] ⇌ 9(10)-EpOME [extracellular]

2841. Transport of 12 (13)-Epome, FATP
   12(13)-EpOME [cytosol] + ATP [cytosol] + H2O [cytosol] → ADP [cytosol] + H+ [cytosol] + Pi [cytosol] + 12(13)-EpOME [extracellular]
   Evidence: PMID 9831619, 5555776, 23104810 Closed in the default model.

2842. Transport of 12 (13)-Epome, Diffusion
   12(13)-EpOME [cytosol] ⇌ 12(13)-EpOME [extracellular]

2843. Transport of 6-Oxo-Prostaglandin F1Alpha, Intracellular
   6-oxo-prostaglandin F1alpha [endoplasmic reticulum] ⇌ 6-oxo-prostaglandin F1alpha [cytosol]

2844. Transport of 5Beta-Cholestane-3Alpha, 7Alpha, 12Alpha, 24S, 25-Pentol, Active Transport
   ATP [cytosol] + H2O [cytosol] + 5beta-cholestane-3alpha,7alpha,12alpha,24s,25-pentol [cytosol] → ADP [cytosol] + H+ [cytosol] + Pi [cytosol] + 5beta-cholestane-3alpha,7alpha,12alpha,24s,25-pentol [extracellular]
   Genes: ABCB11 or ABCC3 or ABCC11 Closed in the default model.

2845. Active Transport of 8-Dehydrocholesterol
   ATP [cytosol] + H2O [cytosol] + 8-Dehydrocholesterol [cytosol] → ADP [cytosol] + H+ [cytosol] + Pi [cytosol] + 8-Dehydrocholesterol [extracellular] Closed in the default model.

2846. Transport of 8-Dehydrocholesterol, Diffusion
   8-Dehydrocholesterol [cytosol] → 8-Dehydrocholesterol [extracellular] Closed in the default model.

2847. Transport of Acetyl-Alanine
   N-acetyl-L-alanine [cytosol] → N-acetyl-L-alanine [extracellular] Closed in the default model.

2848. Transport of N-Acetyl-L-Asparagine
   N-acetyl-L-asparagine [cytosol] → N-acetyl-L-asparagine [extracellular] Closed in the default model.

2849. Transport for Beta-Hydroxy-Beta-Methylbutyrate
   beta-hydroxy-beta-methylbutyrate [cytosol] ⇌ beta-hydroxy-beta-methylbutyrate [extracellular]

2850. Transport of 6-Trans-Leukotriene B4, Active Transport
   6-trans-LTB4 [cytosol] + ATP [cytosol] + H2O [cytosol] → ADP [cytosol] + H+ [cytosol] + Pi [cytosol] + 6-trans-LTB4 [extracellular]
   Evidence: PMID 7966417

2851. Transport of Cis, Cis-11, 14-Eicosadienoyl Coenzyme A, Active Transport
   ATP [cytosol] + H2O [cytosol] + Cis,Cis-11,14-Eicosadienoic Acid [cytosol] → ADP [cytosol] + H+ [cytosol] + Pi [cytosol] + Cis,Cis-11,14-Eicosadienoic Acid [extracellular]
   Evidence: PMID 24653705, 9831619, 5555776, 23104810 Closed in the default model.

2852. Transport of Cis, Cis-11, 14-Eicosadienoyl Coenzyme A, Diffusion
   Cis,Cis-11,14-Eicosadienoic Acid [cytosol] ⇌ Cis,Cis-11,14-Eicosadienoic Acid [extracellular]

2853. Transport of Androsterone Sulfate
   androsterone sulfate [cytosol] ⇌ androsterone sulfate [extracellular]
   Evidence: PMID 20649839, 16317684

2854. Transport of 5, 12, 20-Trihete, Active Transport
   5,12,20-TriHETE [cytosol] + ATP [cytosol] + H2O [cytosol] → ADP [cytosol] + H+ [cytosol] + Pi [cytosol] + 5,12,20-TriHETE [extracellular]
   Evidence: PMID 7966417 Closed in the default model.

2855. Transport of Leukotriene B5, Active Transport
   ATP [cytosol] + H2O [cytosol] + leukotriene B5 [cytosol] → ADP [cytosol] + H+ [cytosol] + Pi [cytosol] + leukotriene B5 [extracellular]
   Evidence: PMID 7966417

2856. Intracellular Transport of Cortisone
   cortisone [endoplasmic reticulum] → cortisone [cytosol]
   Evidence: PMID 20649839, 16317684 Closed in the default model.

2857. Extracellular Transport of Cortisone
   cortisone [cytosol] ⇌ cortisone [extracellular]
   Evidence: PMID 20649839, 16317684

2858. Transport of Dodecanedioic Acid by FATP
   ATP [cytosol] + H2O [cytosol] + Dodecanedioic Acid [cytosol] → ADP [cytosol] + H+ [cytosol] + Pi [cytosol] + Dodecanedioic Acid [extracellular]
   Evidence: PMID 24653705, 9831619, 5555776, 23104810 Closed in the default model.

2859. Transport of Dodecanedioic Acid by Diffusion
   Dodecanedioic Acid [cytosol] ⇌ Dodecanedioic Acid [extracellular]

2860. Transport of N-Formimidoyl-L-Glutamate
   N-formimino-L-glutamate [cytosol] → N-formimino-L-glutamate [extracellular] Closed in the default model.

2861. Transport of Galactitol
   galactitol [cytosol] ⇌ galactitol [extracellular]

2862. Transport of Glycerol-2-Phosphate
   2 H+ [cytosol] + Glycerol 2-Phosphate [cytosol] → 2 H+ [extracellular] + Glycerol 2-Phosphate [extracellular] Closed in the default model.

2863. Transport of Methylmalonate, Antiport with Phsophate
   methylmalonate [cytosol] + Pi [extracellular] → Pi [cytosol] + methylmalonate [extracellular]
   Evidence: PMID 18213522 Closed in the default model.

2864. Transport of Hexadecanediocacid by FATP
   ATP [cytosol] + H2O [cytosol] + Hexadecanediocacid [cytosol] → ADP [cytosol] + H+ [cytosol] + Pi [cytosol] + Hexadecanediocacid [extracellular]
   Evidence: PMID 24653705, 9831619, 5555776, 23104810 Closed in the default model.

2865. Transport of Hexadecanediocacid by Diffusion
   Hexadecanediocacid [cytosol] ⇌ Hexadecanediocacid [extracellular]
   Evidence: PMID 10331655, 11478366

2866. Transport of Homogentisate
   homogentisate [cytosol] ⇌ homogentisate [extracellular]

2867. Transport of Homocitrulline
   Homocitrulline [cytosol] ⇌ Homocitrulline [extracellular]

2868. 3- (3-Hydroxyphenyl)Propionate Transport via Proton Symport, Reversible into Caco 2 Cells
   H+ [extracellular] + 3-(3-Hydroxy-Phenyl)Propionate [extracellular] ⇌ H+ [cytosol] + 3-(3-Hydroxy-Phenyl)Propionate [cytosol]
   Evidence: PMID 15479001, 12663291, 12739169

2869. Transport of Hexanoate, Peroxisome
   hexanoyl-CoA [peroxisome] → hexanoyl-CoA [cytosol] Closed in the default model.

2870. MAR00169
   hexanoyl-CoA [cytosol] ⇌ hexanoyl-CoA [mitochondria]
   Genes: DBI

2871. Transport of Hexanoate, Cytosol
   hexanoyl-CoA [cytosol] ⇌ hexanoyl-CoA [extracellular]

2872. Transport of W-Carboxy Leukotriene B4, Active Transport
   20-COOH-LTB4 [cytosol] + ATP [cytosol] + H2O [cytosol] → ADP [cytosol] + H+ [cytosol] + Pi [cytosol] + 20-COOH-LTB4 [extracellular]
   Evidence: PMID 7966417 Closed in the default model.

2873. Transport of W-Hydroxyl Leukotriene B4, Intracellular Transport
   20-OH-LTB4 [endoplasmic reticulum] + ATP [endoplasmic reticulum] + H2O [endoplasmic reticulum] → 20-OH-LTB4 [cytosol] + ADP [endoplasmic reticulum] + H+ [endoplasmic reticulum] + Pi [endoplasmic reticulum]
   Evidence: PMID 7966417 Closed in the default model.

2874. Transport of W-Hydroxyl Leukotriene B4, Active Transport
   20-OH-LTB4 [cytosol] + ATP [cytosol] + H2O [cytosol] → ADP [cytosol] + H+ [cytosol] + Pi [cytosol] + 20-OH-LTB4 [extracellular]
   Evidence: PMID 7966417 Closed in the default model.

2875. Transport of L-Pipecolic Acid by Sodium Symport, Extracellular
   Na+ [cytosol] + L-pipecolate [cytosol] ⇌ Na+ [extracellular] + L-pipecolate [extracellular]
   Evidence: PMID 7464982

2876. Transport of L-Pipecolic Acid by Sodium Symport, Intracellular
   Na+ [cytosol] + L-pipecolate [cytosol] ⇌ L-pipecolate [peroxisome] + Na+ [peroxisome]
   Evidence: PMID 7464982

2877. Transport of Lathosterol, Energy Dependant
   ATP [cytosol] + H2O [cytosol] + lathosterol [cytosol] → ADP [cytosol] + H+ [cytosol] + Pi [cytosol] + lathosterol [extracellular] Closed in the default model.

2878. Transport of Lathosterol, Diffusion
   lathosterol [cytosol] ⇌ lathosterol [extracellular]

2879. Transport of (R)-Mevalonate
   (R)-mevalonate [cytosol] ⇌ (R)-mevalonate [extracellular]
   Evidence: PMID 3643925

2880. Transport of N- (Omega)-Hydroxyarginine, Diffusion
   N-(omega)-hydroxyarginine [cytosol] → N-(omega)-hydroxyarginine [extracellular] Closed in the default model.

2881. Transport of Phenylacetate by Diffusion
   phenylacetate [cytosol] ⇌ phenylacetate [extracellular]

2882. Transport of Erythro-5-Hydroxy-L-Lysinium, Diffusion
   L-hydroxylysine [cytosol] ⇌ L-hydroxylysine [extracellular]

2883. Transport of O-Phospho-L-Serine, Diffusion
   3-phosphoserine [cytosol] ⇌ 3-phosphoserine [extracellular]

2884. Transport of L-Saccharopinate, Intracellular
   saccharopine [cytosol] → saccharopine [mitochondria] Closed in the default model.

2885. Transport of L-Saccharopinate, Extracellular
   saccharopine [cytosol] → saccharopine [extracellular] Closed in the default model.

2886. Transport of Sebacic Acid by Diffusion
   Sebacicacid [cytosol] ⇌ Sebacicacid [extracellular]
   Evidence: PMID 20086080, 16829065, 19801636, 10446294

2887. Transport of Suberic Acid by Diffusion
   Suberic Acid [cytosol] ⇌ Suberic Acid [extracellular]
   Evidence: PMID 20086080, 16829065, 19801636, 10446294

2888. Transport of Cis-5, 8-Tetradecadienoic Acid, Active Transport
   ATP [cytosol] + H2O [cytosol] + Cia-5,8, Tetradecadienoic Acid [cytosol] → ADP [cytosol] + H+ [cytosol] + Pi [cytosol] + Cia-5,8, Tetradecadienoic Acid [extracellular]
   Evidence: PMID 24653705, 9831619, 5555776, 23104810 Closed in the default model.

2889. Transport of Cis-5, 8-Tetradecadienoic Acid, Diffusion
   Cia-5,8, Tetradecadienoic Acid [cytosol] → Cia-5,8, Tetradecadienoic Acid [extracellular] Closed in the default model.

2890. Transport of L-Threonate by Active Transport
   ATP [cytosol] + H2O [cytosol] + threonate [cytosol] → ADP [cytosol] + H+ [cytosol] + Pi [cytosol] + threonate [extracellular]
   Evidence: PMID 10420182 Closed in the default model.

2891. Transport of Urocanate
   urocanate [cytosol] ⇌ urocanate [extracellular]

2892. Transport of W-Hydroxyl Arachidonic Acid, Intracellular
   10-HETE [endoplasmic reticulum] + ATP [endoplasmic reticulum] + H2O [endoplasmic reticulum] → 10-HETE [cytosol] + ADP [endoplasmic reticulum] + H+ [endoplasmic reticulum] + Pi [endoplasmic reticulum]
   Evidence: PMID 24653705, 9831619, 5555776, 23104810 Closed in the default model.

2893. Transport of Acetyl Isoleucine, Intracellular
   Acetyl Isoleucine (Chemspider Id: 9964364) [mitochondria] → Acetyl Isoleucine (Chemspider Id: 9964364) [cytosol] Closed in the default model.

2894. Transport of Acetyl Isoleucine, Extracellular
   Acetyl Isoleucine (Chemspider Id: 9964364) [cytosol] → Acetyl Isoleucine (Chemspider Id: 9964364) [extracellular] Closed in the default model.

2895. Transport of Acetyl Leucine, Intracellular
   N-Acetylleucine [mitochondria] → N-Acetylleucine [cytosol] Closed in the default model.

2896. Transport of Acetyl Leucine, Extracellular
   N-Acetylleucine [cytosol] → N-Acetylleucine [extracellular] Closed in the default model.

2897. Transport of Acetyl Homoserine, Intracellular
   Acetylhomoserine [mitochondria] → Acetylhomoserine [cytosol] Closed in the default model.

2898. Transport of Acetyl Homoserine, Extracellular
   Acetylhomoserine [cytosol] → Acetylhomoserine [extracellular] Closed in the default model.

2899. Transport of Phenylacetylglycine, Extracellular
   Phenylacetylglycine_phacgly [cytosol] → Phenylacetylglycine_phacgly [extracellular] Closed in the default model.

2900. Transport of Estriol
   ATP [cytosol] + estriol [cytosol] + H2O [cytosol] → ADP [cytosol] + estriol [extracellular] + H+ [cytosol] + Pi [cytosol]
   Evidence: PMID 19489700 Closed in the default model.

2901. P-Cresol Uptake into the Liver
   P-Cresol [extracellular] → P-Cresol [cytosol]
   Evidence: PMID 21343587

2902. Transport of Trehalose, Reversible
   trehalose [extracellular] → trehalose [cytosol]
   Evidence: PMID 12065209 Closed in the default model.

2903. Transport of 16Alpha-Hydroxyestrone
   16alpha-hydroxyestrone [cytosol] ⇌ 16alpha-hydroxyestrone [extracellular]
   Evidence: PMID 24870542

2904. Transport of Maltotetraose, Reversible
   maltotetraose [extracellular] ⇌ maltotetraose [cytosol]
   Evidence: PMID 24870542

2905. Transport of 6,7-Dihydrobiopterin
   dihydrobiopterin [cytosol] ⇌ dihydrobiopterin [extracellular]
   Evidence: PMID 24870542

2906. Transport of AlaArgCys, Extracellular
   H+ [extracellular] + Alanyl-Arginyl-Cysteine [extracellular] → H+ [cytosol] + Alanyl-Arginyl-Cysteine [cytosol]
   Genes: SLC15A1 or SLC15A2 Closed in the default model.

2907. Transport of AlaArgGly, Extracellular
   H+ [extracellular] + Alanyl-Arginyl-Glycine [extracellular] → H+ [cytosol] + Alanyl-Arginyl-Glycine [cytosol]
   Genes: SLC15A1 or SLC15A2 Closed in the default model.

2908. Transport of AlaAsnLeu, Extracellular
   H+ [extracellular] + Alanyl-Asparaginyl-Leucine [extracellular] → H+ [cytosol] + Alanyl-Asparaginyl-Leucine [cytosol]
   Genes: SLC15A1 or SLC15A2 Closed in the default model.

2909. Transport of AlaGlyLys, Extracellular
   H+ [extracellular] + Alanyl-Glycyl-Lysine [extracellular] → H+ [cytosol] + Alanyl-Glycyl-Lysine [cytosol]
   Genes: SLC15A1 or SLC15A2 Closed in the default model.

2910. Transport of AlaHisAla, Extracellular
   H+ [extracellular] + Alanyl-Histidyl-Alanine [extracellular] → H+ [cytosol] + Alanyl-Histidyl-Alanine [cytosol]
   Genes: SLC15A1 or SLC15A2 Closed in the default model.

2911. Transport of AlaLysThr, Extracellular
   H+ [extracellular] + Alanyl-Lysine-Threonine [extracellular] → H+ [cytosol] + Alanyl-Lysine-Threonine [cytosol]
   Genes: SLC15A1 or SLC15A2 Closed in the default model.

2912. Transport of ArgAlaAla, Extracellular
   H+ [extracellular] + Arginyl-Alanyl-Alanine [extracellular] → H+ [cytosol] + Arginyl-Alanyl-Alanine [cytosol]
   Genes: SLC15A1 or SLC15A2 Closed in the default model.

2913. Transport of ArgAlaPhe, Extracellular
   H+ [extracellular] + Arginyl-Alanine-Phenylalanine [extracellular] → H+ [cytosol] + Arginyl-Alanine-Phenylalanine [cytosol]
   Genes: SLC15A1 or SLC15A2 Closed in the default model.

2914. Transport of ArgAlaThr, Extracellular
   H+ [extracellular] + Arginyl-Alanyl-Threonine [extracellular] → H+ [cytosol] + Arginyl-Alanyl-Threonine [cytosol]
   Genes: SLC15A1 or SLC15A2 Closed in the default model.

2915. Transport of ArgArg, Extracellular
   H+ [extracellular] + Arginyl-Arginine [extracellular] → H+ [cytosol] + Arginyl-Arginine [cytosol]
   Genes: SLC15A1 or SLC15A2 Closed in the default model.

2916. Transport of ArgArgLys, Extracellular
   H+ [extracellular] + Arginyl-Arginyl-Lysine [extracellular] → H+ [cytosol] + Arginyl-Arginyl-Lysine [cytosol]
   Genes: SLC15A1 or SLC15A2 Closed in the default model.

2917. Transport of ArgArgMet, Extracellular
   H+ [extracellular] + Arginyl-Arginyl-Metheonine [extracellular] → H+ [cytosol] + Arginyl-Arginyl-Metheonine [cytosol]
   Genes: SLC15A1 or SLC15A2 Closed in the default model.

2918. Transport of ArgCysGly, Extracellular
   H+ [extracellular] + Arginyl-Cystinyl-Glycine [extracellular] → H+ [cytosol] + Arginyl-Cystinyl-Glycine [cytosol]
   Genes: SLC15A1 or SLC15A2 Closed in the default model.

2919. Transport of ArgCysSer, Extracellular
   H+ [extracellular] + Arginyl-Cystinyl-Serine [extracellular] → H+ [cytosol] + Arginyl-Cystinyl-Serine [cytosol]
   Genes: SLC15A1 or SLC15A2 Closed in the default model.

2920. Transport of ArgGluGlu, Extracellular
   H+ [extracellular] + Arginyl-Glutamyl-Glutamate [extracellular] ⇌ H+ [cytosol] + Arginyl-Glutamyl-Glutamate [cytosol]
   Genes: SLC15A1 or SLC15A2

2921. Transport of ArgGluPro, Extracellular
   H+ [extracellular] + Arginyl-Glutamyl-Proline [extracellular] → H+ [cytosol] + Arginyl-Glutamyl-Proline [cytosol]
   Genes: SLC15A1 or SLC15A2 Closed in the default model.

2922. Transport of ArgGlyGly, Extracellular
   H+ [extracellular] + Arginyl-Glycyl-Glycine [extracellular] → H+ [cytosol] + Arginyl-Glycyl-Glycine [cytosol]
   Genes: SLC15A1 or SLC15A2 Closed in the default model.

2923. Transport of ArgHisThr, Extracellular
   H+ [extracellular] + Arginyl-Histidyl-Threonine [extracellular] → H+ [cytosol] + Arginyl-Histidyl-Threonine [cytosol]
   Genes: SLC15A1 or SLC15A2 Closed in the default model.

2924. Transport of ArgLeuPhe, Extracellular
   H+ [extracellular] + Arginyl-Leucyl-Phenylalanine [extracellular] → H+ [cytosol] + Arginyl-Leucyl-Phenylalanine [cytosol]
   Genes: SLC15A1 or SLC15A2 Closed in the default model.

2925. Transport of ArgLysAsp, Extracellular
   H+ [extracellular] + Arginyl-Lysyl-Aspartate [extracellular] → H+ [cytosol] + Arginyl-Lysyl-Aspartate [cytosol]
   Genes: SLC15A1 or SLC15A2 Closed in the default model.

2926. Transport of ArgPheArg, Extracellular
   H+ [extracellular] + Arginyl-Phenylalanine-Arginine [extracellular] → H+ [cytosol] + Arginyl-Phenylalanine-Arginine [cytosol]
   Genes: SLC15A1 or SLC15A2 Closed in the default model.

2927. Transport of ArgProMet, Extracellular
   H+ [extracellular] + Arginyl-Prolyl-Methionine [extracellular] → H+ [cytosol] + Arginyl-Prolyl-Methionine [cytosol]
   Genes: SLC15A1 or SLC15A2 Closed in the default model.

2928. Transport of ArgProThr, Extracellular
   H+ [extracellular] + Arginyl-Prolyl-Threonine [extracellular] → H+ [cytosol] + Arginyl-Prolyl-Threonine [cytosol]
   Genes: SLC15A1 or SLC15A2 Closed in the default model.

2929. Transport of ArgSerSer, Extracellular
   H+ [extracellular] + Arginyl-Seryl-Serine [extracellular] → H+ [cytosol] + Arginyl-Seryl-Serine [cytosol]
   Genes: SLC15A1 or SLC15A2 Closed in the default model.

2930. Transport of ArgtyrVal, Extracellular
   H+ [extracellular] + Argtyrval [extracellular] → H+ [cytosol] + Argtyrval [cytosol]
   Genes: SLC15A1 or SLC15A2 Closed in the default model.

2931. Transport of ArgValCys, Extracellular
   H+ [extracellular] + Arginyl-Valyl-Cysteine [extracellular] → H+ [cytosol] + Arginyl-Valyl-Cysteine [cytosol]
   Genes: SLC15A1 or SLC15A2 Closed in the default model.

2932. Transport of ArgValTrp, Extracellular
   H+ [extracellular] + Arginyl-Valyl-Tryptophan [extracellular] → H+ [cytosol] + Arginyl-Valyl-Tryptophan [cytosol]
   Genes: SLC15A1 or SLC15A2 Closed in the default model.

2933. Transport of AsnAsnArg, Extracellular
   H+ [extracellular] + Asparaginyl-Asparaginyl-Arginine [extracellular] → H+ [cytosol] + Asparaginyl-Asparaginyl-Arginine [cytosol]
   Genes: SLC15A1 or SLC15A2 Closed in the default model.

2934. Transport of AsnCysCys, Extracellular
   H+ [extracellular] + Asparaginyl-Cysteinyl-Cysteine [extracellular] → H+ [cytosol] + Asparaginyl-Cysteinyl-Cysteine [cytosol]
   Genes: SLC15A1 or SLC15A2 Closed in the default model.

2935. Transport of AsnMetPro, Extracellular
   H+ [extracellular] + Asparaginyl-Methionyl-Proline [extracellular] → H+ [cytosol] + Asparaginyl-Methionyl-Proline [cytosol]
   Genes: SLC15A1 or SLC15A2 Closed in the default model.

2936. Transport of AsnPheAsp, Extracellular
   H+ [extracellular] + Asparaginyl-Phenylalanyl-Aspartate [extracellular] → H+ [cytosol] + Asparaginyl-Phenylalanyl-Aspartate [cytosol]
   Genes: SLC15A1 or SLC15A2 Closed in the default model.

2937. Transport of AsnPheCys, Extracellular
   H+ [extracellular] + Asparaginyl-Phenylalanyl-Cysteine [extracellular] → H+ [cytosol] + Asparaginyl-Phenylalanyl-Cysteine [cytosol]
   Genes: SLC15A1 or SLC15A2 Closed in the default model.

2938. Transport of AsntyrGly, Extracellular
   H+ [extracellular] + Asparaginyl-Tyrosyl-Glycine [extracellular] → H+ [cytosol] + Asparaginyl-Tyrosyl-Glycine [cytosol]
   Genes: SLC15A1 or SLC15A2 Closed in the default model.

2939. Transport of AsntyrPhe, Extracellular
   H+ [extracellular] + Asparaginyl-Tyrosyl-Phenylalanine [extracellular] → H+ [cytosol] + Asparaginyl-Tyrosyl-Phenylalanine [cytosol]
   Genes: SLC15A1 or SLC15A2 Closed in the default model.

2940. Transport of AsntyrThr, Extracellular
   H+ [extracellular] + Asparaginyl-Tyrosyl-Threonine [extracellular] → H+ [cytosol] + Asparaginyl-Tyrosyl-Threonine [cytosol]
   Genes: SLC15A1 or SLC15A2 Closed in the default model.

2941. Transport of AspAlaArg, Extracellular
   H+ [extracellular] + Asparaginyl-Alanyl-Arginine [extracellular] → H+ [cytosol] + Asparaginyl-Alanyl-Arginine [cytosol]
   Genes: SLC15A1 or SLC15A2 Closed in the default model.

2942. Transport of AspAsnGlu, Extracellular
   H+ [extracellular] + Aspartyl-Asparaginyl-Glutamate [extracellular] → H+ [cytosol] + Aspartyl-Asparaginyl-Glutamate [cytosol]
   Genes: SLC15A1 or SLC15A2 Closed in the default model.

2943. Transport of AspGlu, Extracellular
   H+ [extracellular] + Aspartyl-Glutamate [extracellular] → H+ [cytosol] + Aspartyl-Glutamate [cytosol]
   Genes: SLC15A1 or SLC15A2 Closed in the default model.

2944. Transport of AspGluPro, Extracellular
   H+ [extracellular] + Aspartyl-Glutamyl-Proline [extracellular] → H+ [cytosol] + Aspartyl-Glutamyl-Proline [cytosol]
   Genes: SLC15A1 or SLC15A2 Closed in the default model.

2945. Transport of AspGluTrp, Extracellular
   H+ [extracellular] + Aspartyl-Glutamyl-Tryptophan [extracellular] ⇌ H+ [cytosol] + Aspartyl-Glutamyl-Tryptophan [cytosol]
   Genes: SLC15A1 or SLC15A2

2946. Transport of AspHisCys, Extracellular
   H+ [extracellular] + Aspartyl-Histidyl-Cysteine [extracellular] → H+ [cytosol] + Aspartyl-Histidyl-Cysteine [cytosol]
   Genes: SLC15A1 or SLC15A2 Closed in the default model.

2947. Transport of AspHisPro, Extracellular
   H+ [extracellular] + Aspartyl-Histidyl-Proline [extracellular] → H+ [cytosol] + Aspartyl-Histidyl-Proline [cytosol]
   Genes: SLC15A1 or SLC15A2 Closed in the default model.

2948. Transport of AspLysGlu, Extracellular
   H+ [extracellular] + Aspartyl-Lysyl-Glutamate [extracellular] → H+ [cytosol] + Aspartyl-Lysyl-Glutamate [cytosol]
   Genes: SLC15A1 or SLC15A2 Closed in the default model.

2949. Transport of AspLysHis, Extracellular
   H+ [extracellular] + Aspartyl-Lysyl-Histidine [extracellular] → H+ [cytosol] + Aspartyl-Lysyl-Histidine [cytosol]
   Genes: SLC15A1 or SLC15A2 Closed in the default model.

2950. Transport of AspMetAsp, Extracellular
   H+ [extracellular] + Aspartyl-Methionyl-Aspartate [extracellular] → H+ [cytosol] + Aspartyl-Methionyl-Aspartate [cytosol]
   Genes: SLC15A1 or SLC15A2 Closed in the default model.

2951. Transport of AspProLys, Extracellular
   H+ [extracellular] + Aspartyl-Prolyl-Lysine [extracellular] → H+ [cytosol] + Aspartyl-Prolyl-Lysine [cytosol]
   Genes: SLC15A1 or SLC15A2 Closed in the default model.

2952. Transport of AspValAsn, Extracellular
   H+ [extracellular] + Aspartyl-Valyl-Asparagine [extracellular] → H+ [cytosol] + Aspartyl-Valyl-Asparagine [cytosol]
   Genes: SLC15A1 or SLC15A2 Closed in the default model.

2953. Transport of CysAsnMet, Extracellular
   H+ [extracellular] + Cystyl-Asparaginyl-Methionine [extracellular] → H+ [cytosol] + Cystyl-Asparaginyl-Methionine [cytosol]
   Genes: SLC15A1 or SLC15A2 Closed in the default model.

2954. Transport of CysAspPhe, Extracellular
   H+ [extracellular] + Cystyl-Aspartyl-Phenylalanine [extracellular] → H+ [cytosol] + Cystyl-Aspartyl-Phenylalanine [cytosol]
   Genes: SLC15A1 or SLC15A2 Closed in the default model.

2955. Transport of CysCys, Extracellular
   H+ [extracellular] + Cystyl-Cysteine [extracellular] → H+ [cytosol] + Cystyl-Cysteine [cytosol]
   Genes: SLC15A1 or SLC15A2 Closed in the default model.

2956. Transport of CysGlnMet, Extracellular
   H+ [extracellular] + Cystyl-Glutaminyl-Methionine [extracellular] → H+ [cytosol] + Cystyl-Glutaminyl-Methionine [cytosol]
   Genes: SLC15A1 or SLC15A2 Closed in the default model.

2957. Transport of CysGluHis, Extracellular
   H+ [extracellular] + Cystyl-Glutamyl-Histidine [extracellular] → H+ [cytosol] + Cystyl-Glutamyl-Histidine [cytosol]
   Genes: SLC15A1 or SLC15A2 Closed in the default model.

2958. Transport of CysGluTrp, Extracellular
   H+ [extracellular] + Cystyl-Glutamyl-Tryptophan [extracellular] → H+ [cytosol] + Cystyl-Glutamyl-Tryptophan [cytosol]
   Genes: SLC15A1 or SLC15A2 Closed in the default model.

2959. Transport of CysLeuThr, Extracellular
   H+ [extracellular] + Cystyl-Leucyl-Threonine [extracellular] → H+ [cytosol] + Cystyl-Leucyl-Threonine [cytosol]
   Genes: SLC15A1 or SLC15A2 Closed in the default model.

2960. Transport of CysSerMet, Extracellular
   H+ [extracellular] + Cystyl-Seryl-Methionine [extracellular] → H+ [cytosol] + Cystyl-Seryl-Methionine [cytosol]
   Genes: SLC15A1 or SLC15A2 Closed in the default model.

2961. Transport of CystyrAsn, Extracellular
   H+ [extracellular] + Cystyl-Tyrosyl-Asparagine [extracellular] → H+ [cytosol] + Cystyl-Tyrosyl-Asparagine [cytosol]
   Genes: SLC15A1 or SLC15A2 Closed in the default model.

2962. Transport of GlnAsnGln, Extracellular
   H+ [extracellular] + Glutaminyl-Asparaginyl-Glutamine [extracellular] → H+ [cytosol] + Glutaminyl-Asparaginyl-Glutamine [cytosol]
   Genes: SLC15A1 or SLC15A2 Closed in the default model.

2963. Transport of GlnHisHis, Extracellular
   H+ [extracellular] + Glutaminyl-Histidyl-Histidine [extracellular] → H+ [cytosol] + Glutaminyl-Histidyl-Histidine [cytosol]
   Genes: SLC15A1 or SLC15A2 Closed in the default model.

2964. Transport of GlnHisLys, Extracellular
   H+ [extracellular] + Glutaminyl-Histidyl-Lysine [extracellular] → H+ [cytosol] + Glutaminyl-Histidyl-Lysine [cytosol]
   Genes: SLC15A1 or SLC15A2 Closed in the default model.

2965. Transport of GlnLysLys, Extracellular
   H+ [extracellular] + Glutaminyl-Lysyl-Lysine [extracellular] → H+ [cytosol] + Glutaminyl-Lysyl-Lysine [cytosol]
   Genes: SLC15A1 or SLC15A2 Closed in the default model.

2966. Transport of GlnLysTrp, Extracellular
   H+ [extracellular] + Glutaminyl-Lysyl-Tryptophan [extracellular] → H+ [cytosol] + Glutaminyl-Lysyl-Tryptophan [cytosol]
   Genes: SLC15A1 or SLC15A2 Closed in the default model.

2967. Transport of GlnProGlu, Extracellular
   H+ [extracellular] + Glutaminyl-Prolyl-Glutamate [extracellular] → H+ [cytosol] + Glutaminyl-Prolyl-Glutamate [cytosol]
   Genes: SLC15A1 or SLC15A2 Closed in the default model.

2968. Transport of GlnTrpGlu, Extracellular
   H+ [extracellular] + Glutaminyl-Tryptophanyl-Glutamate [extracellular] → H+ [cytosol] + Glutaminyl-Tryptophanyl-Glutamate [cytosol]
   Genes: SLC15A1 or SLC15A2 Closed in the default model.

2969. Transport of GlntyrLeu, Extracellular
   H+ [extracellular] + Glutaminyl-Tyrosyl-Leucine [extracellular] → H+ [cytosol] + Glutaminyl-Tyrosyl-Leucine [cytosol]
   Genes: SLC15A1 or SLC15A2 Closed in the default model.

2970. Transport of GluArgLeu, Extracellular
   H+ [extracellular] + Glutaminyl-Arginyl-Leucine [extracellular] → H+ [cytosol] + Glutaminyl-Arginyl-Leucine [cytosol]
   Genes: SLC15A1 or SLC15A2 Closed in the default model.

2971. Transport of GluAsnLeu, Extracellular
   H+ [extracellular] + Glutaminyl-Asparaginyl-Leucine [extracellular] → H+ [cytosol] + Glutaminyl-Asparaginyl-Leucine [cytosol]
   Genes: SLC15A1 or SLC15A2 Closed in the default model.

Subsystem: Transport reactions